AGORA2 Acinetobacter baumannii ATCC 19606: Lipopolysaccharide biosynthesis
Organism: Acinetobacter baumannii ATCC 19606
30 reactions and 11 genes.

- D-Arabinose 5-phosphate + H2O + Phosphoenolpyruvate ⇌ 3-Deoxy-D-manno-octulosonate 8-phosphate + phosphate in the cytosol. 3-deoxy-D-manno-octulosonic-acid 8-phosphate synthease, reversible (EC 2.5.1.55), encoded by DJ41_RS17765. MetaNetX MNXR3176.
- H2O + 3-Deoxy-D-manno-octulosonate 8-phosphate → 3-Deoxy-D-manno-2-octulosonate + phosphate in the cytosol. 3-deoxy-manno-octulosonate-8-phosphatase (EC 3.1.3.45), encoded by DJ41_RS21790. MetaNetX MNXR3175.
- CTP + 3-Deoxy-D-manno-2-octulosonate → CMP-3-deoxy-D-manno-octulosonate + Diphosphate in the cytosol. 3-deoxy-manno-octulosonate cytidylyltransferase (EC 2.7.7.38), encoded by DJ41_RS19555. MetaNetX MNXR69298.
- CMP-3-deoxy-D-manno-octulosonate + KDO-lipid IV(A) ⇌ CMP + H+ + KDO(2)-lipid IV(A) in the cytosol. 3-deoxy-D-manno-octulosonic acid transferase (EC 2.4.99.13), no gene assigned. MetaNetX MNXR3620.
- Dodecanoyl-ACP (n-C12:0ACP) + KDO(2)-lipid IV(A) → acyl carrier protein + KDO(2)-lipid IV(A) with laurate in the cytosol. Endotoxin Synthesis (lauroyl transferase) (EC 2.3.1.-), encoded by DJ41_RS07775 or DJ41_RS14165 or DJ41_RS21920. MetaNetX MNXR37169.
- KDO(2)-lipid IV(A) with laurate + Myristoyl-ACP (n-C14:0ACP) → acyl carrier protein + KDO(2)-lipid (A) in the cytosol. Endotoxin Synthesis (myristoyl transferase) (EC 2.3.1.-), no gene assigned. MetaNetX MNXR26675.
- ADP-L-glycero-D-manno-heptose + KDO(2)-lipid (A) → ADP + H+ + heptosyl-kdo2-lipidA in the cytosol. heptosyltransferase I (LPS core synthesis) (EC 2.4.1.-), no gene assigned. MetaNetX MNXR2941.
- ADP-L-glycero-D-manno-heptose + heptosyl-kdo2-lipidA → ADP + H+ + heptosyl-heptosyl-kdo2-lipidA in the cytosol. heptosyltransferase II (LPS core synthesis) (EC 2.4.1.-), no gene assigned. MetaNetX MNXR2942.
- ATP + heptosyl-heptosyl-kdo2-lipidA → ADP + H+ + phospho-heptosyl-heptosyl-kdo2-lipidA in the cytosol. LPS heptose kinase I (LPS core synthesis) (EC 2.7.1.166), no gene assigned. MetaNetX MNXR69227.
- ADP-L-glycero-D-manno-heptose + phospho-heptosyl-heptosyl-kdo2-lipidA → ADP + H+ + heptosyl-phospho-heptosyl-heptosyl-kdo2-lipidA in the cytosol. heptosyltransferase III (LPS core synthesis) (EC 2.4.1.-), no gene assigned. MetaNetX MNXR83108.
- ATP + heptosyl-phospho-heptosyl-heptosyl-kdo2-lipidA → ADP + H+ + phospho-heptosyl-phospho-heptosyl-heptosyl-kdo2-lipidA in the cytosol. LPS heptose kinase II (LPS core synthesis) (EC 2.7.1.167), no gene assigned. MetaNetX MNXR69228.
- CMP-3-deoxy-D-manno-octulosonate + phospho-heptosyl-phospho-heptosyl-heptosyl-kdo2-lipidA → CMP + H+ + kdo-phospho-heptosyl-phospho-heptosyl-heptosyl-kdo2-lipidA in the cytosol. 3-deoxy-D-manno-octulosonic acid transferase III (LPS core biosynthesis) (EC 2.4.99.12), no gene assigned. MetaNetX MNXR69478.
- dTDP-L-rhamnose + kdo-phospho-heptosyl-phospho-heptosyl-heptosyl-kdo2-lipidA → dTDP + H+ + inner core oligosaccharide lipid A (E coli) in the cytosol. rhamnosyltransferase I (LPS core biosynthesis) (EC 2.4.1.-), no gene assigned. MetaNetX MNXR94267.
- inner core oligosaccharide lipid A (E coli) + UDPglucose → glucosyl-inner core oligosaccharide lipid A + H+ + UDP in the cytosol. glucosyltransferase I (LPS core synthesis) (EC 2.4.1.-), no gene assigned. MetaNetX MNXR94192.
- glucosyl-inner core oligosaccharide lipid A + UDPglucose → galactosyl-glucosyl-inner core oligosaccharide lipid A + H+ + UDP in the cytosol. galactosyltransferase I (LPS core synthesis) (EC 2.4.1.-), no gene assigned. MetaNetX MNXR69104.
- galactosyl-glucosyl-inner core oligosaccharide lipid A + UDPglucose → glucosyl-galactosyl-glucosyl-inner core oligosaccharide lipid A + H+ + UDP in the cytosol. glucosyltransferase II (LPS core synthesis) (EC 2.4.1.-), no gene assigned. MetaNetX MNXR69158.
- glucosyl-galactosyl-glucosyl-inner core oligosaccharide lipid A + UDPglucose → glucosyl-glucosyl-galactosyl-glucosyl-inner core oligosaccharide lipid A + H+ + UDP in the cytosol. glucosyltransferase III (LPS core synthesis) (EC 2.4.1.-), no gene assigned. MetaNetX MNXR69159.
- ADP-L-glycero-D-manno-heptose + glucosyl-glucosyl-galactosyl-glucosyl-inner core oligosaccharide lipid A → ADP + core oligosaccharide lipid A + H+ in the cytosol. heptosyltransferase IV (LPS core synthesis) (EC 2.4.1.56), no gene assigned. MetaNetX MNXR83109.
- CMP-3-deoxy-D-manno-octulosonate + 2,3,23-Tetrakis(beta-hydroxymyristoyl)-D-glucosaminyl-1,6-beta-D-glucosamine 1,4-bisphosphate → CMP + H+ + KDO-lipid IV(A) in the cytosol. 3-deoxy-D-manno-octulosonic acid transferase (EC 2.4.99.12), no gene assigned. MetaNetX MNXR3619.
- Sedoheptulose 7-phosphate ⇌ D-Glycero-D-manno-heptose 7-phosphate in the cytosol. sedoheptulose 7-phosphate isomerase (reversible) (EC 5.3.1.-), no gene assigned. MetaNetX MNXR19002.
- ATP + D-Glycero-D-manno-heptose 7-phosphate → ADP + D-Glycero-D-manno-heptose 1,7-bisphosphate + H+ in the cytosol. D-glycero-D-manno-heptose 7-phosphate kinase (EC 2.7.1.167, 2.7.7.70), no gene assigned. MetaNetX MNXR58824.
- D-Glycero-D-manno-heptose 1,7-bisphosphate + H2O → D-Glycero-D-manno-heptose 1-phosphate + phosphate in the cytosol. D-glycero-D-manno-heptose 1,7-bisphosphate phosphatase (EC 3.1.3.82, 3.1.3.83), no gene assigned. MetaNetX MNXR2786.
- ATP + D-Glycero-D-manno-heptose 1-phosphate + H+ → ADP-D-glycero-D-manno-heptose + Diphosphate in the cytosol. D-glycero-D-manno-hepose 1-phosphate adenyltransferase (EC 2.7.1.167, 2.7.7.70), no gene assigned. MetaNetX MNXR74523.
- ADP-D-glycero-D-manno-heptose → ADP-L-glycero-D-manno-heptose in the cytosol. ADP-D-glycero-D-manno-heptose epimerase (EC 5.1.3.20), no gene assigned. MetaNetX MNXR74422.
- dTDP-4-dehydro-6-deoxy-L-mannose(2-) + H+ + NADPH ⇌ dTDP-L-rhamnose + NADP+ in the cytosol. dTDP-4-dehydrorhamnose reductase, reversible (EC 1.1.1.133), no gene assigned. MetaNetX MNXR69950.
- H2O + UDP-3-O-(3-hydroxytetradecanoyl)-N-acetylglucosamine → Acetate + UDP-3-O-(3-hydroxytetradecanoyl)-D-glucosamine in the cytosol. UDP-3-O-acetylglucosamine deacetylase (EC 3.5.1.108), encoded by DJ41_RS10405. MetaNetX MNXR56025.
- (R)-3-Hydroxytetradecanoyl-[acyl-carrier protein] + UDP-3-O-(3-hydroxytetradecanoyl)-D-glucosamine → acyl carrier protein + H+ + UDP-2,3-bis(3-hydroxytetradecanoyl)glucosamine in the cytosol. UDP-3-O-(3-hydroxymyristoyl)glucosamine acyltransferase (EC 2.3.1.191), encoded by DJ41_RS17375. MetaNetX MNXR38093.
- 2,3-Bis(3-hydroxytetradecanoyl)-beta-D-glucosaminyl 1-phosphate + UDP-2,3-bis(3-hydroxytetradecanoyl)glucosamine → H+ + Lipid A Disaccharide + UDP in the cytosol. Lipid A disaccaride synthase (EC 2.4.1.182), encoded by DJ41_RS19100. MetaNetX MNXR55674.
- ATP + Lipid A Disaccharide → ADP + H+ + 2,3,23-Tetrakis(beta-hydroxymyristoyl)-D-glucosaminyl-1,6-beta-D-glucosamine 1,4-bisphosphate in the cytosol. Tetraacyldisaccharide 4kinase (EC 2.7.1.130), encoded by DJ41_RS19560. MetaNetX MNXR5010.
- H2O + UDP-2,3-bis(3-hydroxytetradecanoyl)glucosamine → 2 H+ + 2,3-Bis(3-hydroxytetradecanoyl)-beta-D-glucosaminyl 1-phosphate + UMP in the cytosol. UDP-sugar hydrolase (EC 3.6.1.45), encoded by DJ41_RS16790. MetaNetX MNXR5314.